Path2Models BMID000000141360: Pyruvate metabolism
Organism: Flavobacterium columnare (strain ATCC 49512 / CIP 103533 / TG 44/87)
33 reactions and 37 genes.
The model assigns no subsystems; reactions are grouped by the KEGG pathway of their KEGG reaction, so a group may be only a fragment of its pathway. Arrows are two-way because the pipeline did not curate directions.

1. Acetyl-CoA:acetyl-CoA C-acetyltransferase, EC 2.3.1.16, 2.3.1.9
   CoA + acetoacetyl-CoA(4-) <-> 2 acetyl-CoA(4-)  (intracellular)
   Genes: FCOL_06405

2. acetyl-CoA:enzyme N6-(dihydrolipoyl)lysine S-acetyltransferase, EC 2.3.1.12
   dihydrolipoylprotein + acetyl-CoA(4-) <-> CoA + [Dihydrolipoyllysine-residue acetyltransferase] S-acetyldihydrolipoyllysine  (intracellular)
   Genes: FCOL_10870 or FCOL_00910 or FCOL_01135 or FCOL_04100 or FCOL_10875

3. R03270, EC 1.2.4.1
   H(+) + [Dihydrolipoyllysine-residue acetyltransferase] S-acetyldihydrolipoyllysine + Thiamine diphosphate <-> 2-Hydroxyethyl-ThPP + Enzyme N6-(lipoyl)lysine  (intracellular)
   Genes: FCOL_04100 or FCOL_10875 or FCOL_00910 or FCOL_01135 or FCOL_10870

4. pyruvate:thiamin diphosphate acetaldehydetransferase (decarboxylating), EC 1.2.4.1, 2.2.1.6, 4.1.1.1
   H(+) + H(+) + pyruvate + Thiamine diphosphate <-> CO(2) + 2-Hydroxyethyl-ThPP  (intracellular)
   Genes: FCOL_04100 or FCOL_10875 or FCOL_00910 or FCOL_01135 or FCOL_10870 or MetaCyc_GHZN_830_MONOMER or MetaCyc_GHZN_2209_MONOMER

5. ATP:oxaloacetate carboxy-lyase (transphosphorylating;phosphoenolpyruvate-forming), EC 4.1.1.49
   CO(2) + ADP + phosphoenolpyruvate <-> ATP + oxaloacetate  (intracellular)
   Genes: FCOL_09055 or MetaCyc_GHZN_1841_MONOMER

6. (S)-malate:NAD+ oxidoreductase, EC 1.1.1.299, 1.1.1.37, 1.1.1.38
   H(+) + NADH(2-) + oxaloacetate <-> NAD(+) + (S)-malate  (intracellular)
   Genes: FCOL_06830

7. (S)-malate hydro-lyase (fumarate-forming), EC 4.2.1.2
   H2O + fumarate(2-) <-> (S)-malate  (intracellular)
   Genes: FCOL_08285 or MetaCyc_GHZN_1687_MONOMER

8. (S)-Malate:NADP+ oxidoreductase(oxaloacetate-decarboxylating), EC 1.1.1.38, 1.1.1.39, 1.1.1.40, 4.1.1.3
   CO(2) + pyruvate + NADPH <-> NADP(+) + (S)-malate  (intracellular)
   Genes: FCOL_10320 or MetaCyc_GHZN_1380_MONOMER

9. (S)-Malate:(acceptor) oxidoreductase, EC 1.1.5.4, 1.1.99.16
   H(+) + FAD + (S)-malate <-> H(+) + FADH2 + oxaloacetate  (intracellular)
   Genes: FCOL_06155

10. phosphate:oxaloacetate carboxy-lyase (adding phosphate;phosphoenolpyruvate-forming), EC 4.1.1.31
   H(+) + oxaloacetate + phosphate <-> CO(2) + H2O + phosphoenolpyruvate  (intracellular)
   Genes: FCOL_09055

11. (S)-malate:NAD+ oxidoreductase (decarboxylating), EC 1.1.1.38, 1.1.1.39, 1.1.1.40, 4.1.1.3
   NAD(+) + (S)-malate <-> NADH(2-) + CO(2) + pyruvate  (intracellular)
   Genes: FCOL_10320 or MetaCyc_GHZN_1380_MONOMER

12. pyruvate:ferredoxin 2-oxidoreductase (CoA-acetylating), EC 1.2.7.-, 1.2.7.1
   H(+) + CO(2) + reduced ferredoxin + acetyl-CoA(4-) <-> CoA + oxidized ferredoxin + pyruvate  (intracellular)
   Genes: FCOL_00910 or FCOL_01135 or FCOL_04100 or FCOL_10870 or FCOL_10875

13. ATP:pyruvate 2-O-phosphotransferase, EC 2.7.1.40
   pyruvate + ATP <-> H(+) + ADP + phosphoenolpyruvate  (intracellular)
   Genes: FCOL_13330 or FCOL_07320 or MetaCyc_GHZN_2693_MONOMER

14. NTP:pyruvate O2-phosphotransferase, EC 2.7.1.40
   pyruvate + ribonucleoside triphosphate <-> ribonucleoside diphosphate + phosphoenolpyruvate  (intracellular)
   Genes: FCOL_13330

15. GTP:oxaloacetate carboxy-lyase (adding GTP;phosphoenolpyruvate-forming), EC 4.1.1.32
   H(+) + oxaloacetate + GTP <-> CO(2) + GDP(2-) + phosphoenolpyruvate  (intracellular)
   Genes: FCOL_09055 or MetaCyc_GHZN_1841_MONOMER

16. ITP:oxaloacetate carboxy-lyase (adding ITP; phosphoenolpyruvate-forming), EC 4.1.1.32, 4.1.1.49
   H(+) + CO(2) + phosphoenolpyruvate + IDP <-> ITP(3-) + oxaloacetate  (intracellular)
   Genes: FCOL_09055

17. (S)-malate:NADP+ oxidoreductase, EC 1.1.1.299, 1.1.1.82
   H(+) + oxaloacetate + NADPH <-> NADP(+) + (S)-malate  (intracellular)
   Genes: FCOL_06830 or MetaCyc_GHZN_1380_MONOMER

18. diphosphate:oxaloacetate carboxy-lyase (transphosphorylating;phosphoenolpyruvate-forming), EC 4.1.1.38
   CO(2) + phosphoenolpyruvate + phosphate <-> diphosphate(3-) + oxaloacetate  (intracellular)
   Genes: MetaCyc_GHZN_1841_MONOMER

19. ATP:acetate adenylyltransferase, EC 6.2.1.1
   H(+) + acetate + ATP <-> diphosphate(3-) + acetyl AMP  (intracellular)
   Genes: FCOL_02160

20. acetyl adenylate:CoA acetyltransferase, EC 6.2.1.1
   H(+) + AMP + acetyl-CoA(4-) <-> CoA + acetyl AMP  (intracellular)
   Genes: FCOL_02160

21. ATP:pyruvate,water phosphotransferase, EC 2.7.9.2
   H2O + pyruvate + ATP <-> 2 H(+) + AMP + phosphoenolpyruvate + phosphate  (intracellular)
   Genes: FCOL_13330

22. Acetyl-CoA:formate C-acetyltransferase, EC 1.97.1.4, 2.3.1.54
   CoA + pyruvate <-> acetyl-CoA(4-) + formate  (intracellular)
   Genes: FCOL_00910 or FCOL_01135 or FCOL_04100 or FCOL_10870 or FCOL_10875

23. Acetyl-CoA:carbon-dioxide ligase (ADP-forming), EC 6.4.1.2
   H(+) + malonyl-CoA(5-) + ADP + phosphate <-> acetyl-CoA(4-) + ATP + bicarbonate  (intracellular)
   Genes: FCOL_00640 or FCOL_04140 or FCOL_08100 or FCOL_08105

24. Acetate:CoA ligase (ADP-forming), EC 6.2.1.13
   CoA + acetate + ATP <-> acetyl-CoA(4-) + ADP + phosphate  (intracellular)
   Genes: FCOL_02160

25. acetyl-CoA:phosphate acetyltransferase, EC 2.3.1.8
   CoA + acetyl phosphate(2-) <-> acetyl-CoA(4-) + phosphate  (intracellular)
   Genes: MetaCyc_GHZN_2098_MONOMER

26. acetaldehyde:NAD+ oxidoreductase (CoA-acetylating), EC 1.2.1.10
   H(+) + NADH(2-) + acetyl-CoA(4-) <-> CoA + acetaldehyde + NAD(+)  (intracellular)
   Genes: MetaCyc_GHZN_286_MONOMER or MetaCyc_GHZN_2186_MONOMER or MetaCyc_GHZN_2651_MONOMER

27. Acetaldehyde:NAD+ oxidoreductase, EC 1.17.1.4, 1.2.1.18, 1.2.1.19, 1.2.1.21, 1.2.1.22, 1.2.1.24, 1.2.1.28, 1.2.1.3, 1.2.1.31, 1.2.1.32, 1.2.1.36, 1.2.1.39, 1.2.1.41, 1.2.1.46, 1.2.1.47, 1.2.1.48, 1.2.1.5, 1.2.1.69, 1.2.1.8, 1.5.1.12
   H2O + acetaldehyde + NAD(+) <-> 2 H(+) + NADH(2-) + acetate  (intracellular)
   Genes: MetaCyc_GHZN_286_MONOMER or MetaCyc_GHZN_2186_MONOMER or MetaCyc_GHZN_2651_MONOMER

28. ATP:acetate phosphotransferase, EC 2.7.2.1, 2.7.2.15
   acetyl phosphate(2-) + ADP <-> acetate + ATP  (intracellular)
   Genes: MetaCyc_GHZN_2295_MONOMER

29. enzyme N6-(dihydrolipoyl)lysine:NAD+ oxidoreductase, EC 1.8.1.4
   H(+) + NADH(2-) + Enzyme N6-(lipoyl)lysine <-> dihydrolipoylprotein + NAD(+)  (intracellular)
   Genes: FCOL_00910 or FCOL_01135 or FCOL_09580 or FCOL_09585 or FCOL_12100 or FCOL_01750 or FCOL_04100 or FCOL_10870 or FCOL_10875

30. (S)-Lactate:NAD+ oxidoreductase, EC 1.1.1.27
   H(+) + NADH(2-) + pyruvate <-> (S)-lactate + NAD(+)  (intracellular)
   Genes: MetaCyc_GHZN_1380_MONOMER

31. (S)-lactaldehyde:NAD+ oxidoreductase, EC 1.2.1.-, 1.2.1.21, 1.2.1.22
   H2O + (S)-lactaldehyde + NAD(+) <-> 2 H(+) + NADH(2-) + (S)-lactate  (intracellular)

32. (R)-Lactate:NAD+ oxidoreductase, EC 1.1.1.28
   H(+) + NADH(2-) + pyruvate <-> (R)-lactate + NAD(+)  (intracellular)
   Genes: MetaCyc_GHZN_2340_MONOMER

33. Succinate:ubiquinone oxidoreductase, EC 1.3.5.1
   succinate(2-) + Ubiquinone <-> Ubiquinol + fumarate(2-)  (intracellular)
   Genes: FCOL_09140 or FCOL_09145 or FCOL_09150